One subsystem of AGORA2 Eubacterium limosum KIST612, a genome-scale metabolic model of Eubacterium limosum KIST612, version 2.01: 3 reactions and 13 genes.

reaction | equation | compartment | EC | gene rule | PMID
UTP-Glucose-1-Phosphate Uridylyltransferase | D-Glucose 1-phosphate + proton + UTP <=> Diphosphate + UDPglucose | cytosol | 2.7.7.9 | g.3647.peg.3823 | -
UDPglucose 4-Epimerase | UDPglucose <=> UDP-D-galactose(2-) | cytosol | 5.1.3.2 | g.3647.peg.1999 or g.3647.peg.1859 or g.3647.peg.1272 or g.3647.peg.1704 or g.3647.peg.1250 or g.3647.peg.1346 or g.3647.peg.3558 or g.3647.peg.2668 or g.3647.peg.452 or g.3647.peg.944 | -
Galactitol-1-phosphate dehydrogenase | Galactitol 1-phosphate + Nicotinamide adenine dinucleotide <=> proton + Nicotinamide adenine dinucleotide - reduced + D-Tagatose 6-phosphate | cytosol | 1.1.1.251 | (g.3647.peg.3503 or g.3647.peg.3996) or (g.3647.peg.3996 or g.3647.peg.3503) | -

Subsystem: Galactose metabolism